MetaCyc:methylglyoxal degradation I in an organism or community that the file does not name
Subsystem of Model Exported from COBRA Toolbox (emilpaulitz/PCM), a genome-scale metabolic model of an organism or community that the file does not name. It holds 6 reactions and 3 genes.

- H2O, water + (R)-S-Lactoylglutathione => Glutathione + 2 H+, proton + (R)-Lactate in the chloroplast. (R)-S-Lactoylglutathione hydrolase, encoded by ATN13_1G15080.
- Glutathione + 2 H+, proton + (R)-Lactate => H2O, water + (R)-S-Lactoylglutathione in the chloroplast. (R)-S-Lactoylglutathione hydrolase (reversible), encoded by ATN13_1G15080.
- H2O, water + (R)-S-Lactoylglutathione => Glutathione + 2 H+, proton + (R)-Lactate in the chloroplast. (R)-S-Lactoylglutathione hydrolase, encoded by ATN13_2G30460.
- Glutathione + 2 H+, proton + (R)-Lactate => H2O, water + (R)-S-Lactoylglutathione in the chloroplast. (R)-S-Lactoylglutathione hydrolase (reversible), encoded by ATN13_2G30460.
- (R)-S-Lactoylglutathione => Glutathione + H+, proton + Methylglyoxal in the chloroplast. (R)-S-Lactoylglutathione methylglyoxal-lyase (isomerizing), encoded by ATN13_1G60220.
- Glutathione + H+, proton + Methylglyoxal => (R)-S-Lactoylglutathione in the chloroplast. (R)-S-Lactoylglutathione methylglyoxal-lyase (isomerizing) (reversible), encoded by ATN13_1G60220.